One subsystem of Lactobacillus crispatus strain C037 (Tjmoutinho/Lactobacillus), a genome-scale metabolic model of Lactobacillus crispatus: 3 reactions and 4 genes.
The model file names no subsystems; reactions are grouped by the subsystem or pathway that their identifiers have in BiGG, VMH, KEGG or MetaCyc, so a group may be only a fragment of its pathway.

reaction | equation | compartment | EC | gene rule | PMID
glutamate racemase | L-Glutamate <=> D-Glutamate | cytosol | 5.1.1.3 | 47770__SBML_DOT*SBML_DOT__peg_._259 or (47770__SBML_DOT*SBML_DOT__peg_._1130 or 47770__SBML_DOT*SBML_DOT__peg_._1131) | -
UDP-N-acetylmuramoyl-L-alanine:D-glutamate ligase(ADP-forming) | ATP + D-Glutamate + UDP-N-acetylmuramoyl-L-alanine => ADP + Phosphate + H+ + UDP-N-acetylmuramoyl-L-alanyl-D-glutamate | cytosol | 6.3.2.9 | 47770__SBML_DOT*SBML_DOT__peg_._948 | -
UDP-N-acetylmuramate:L-alanine ligase (ADP-forming) | ATP + L-Alanine + UDP-MurNAc => ADP + Phosphate + H+ + UDP-N-acetylmuramoyl-L-alanine | cytosol | 6.3.2.8 | - | -

Genes: 47770__SBML_DOT*SBML_DOT__peg_._948, 47770__SBML_DOT*SBML_DOT__peg_._259, 47770__SBML_DOT*SBML_DOT__peg_._1130, 47770__SBML_DOT*SBML_DOT__peg_._1131

Subsystem: D-Glutamine and D-glutamate metabolism